seed.pwy348 in an organism or community that the file does not name
Subsystem of Bacillota_E_sp_3 (MetabioinfomicsLab/Sanguineti_2025_code), a genome-scale metabolic model of an organism or community that the file does not name. It holds 3 reactions and 3 genes.

- NAD + L-Malate <=> H+ + NADH + Oxaloacetate in the cytosol. (S)-malate:NAD+ oxidoreductase (EC 1.1.1.299), encoded by mca_mca_bin_173119_contig_95829_1366_197.
- Phosphate + NAD + Glyceraldehyde3-phosphate <=> H+ + NADH + 1,3-Bisphospho-D-glycerate in the cytosol. D-Glyceraldehyde-3-phosphate:NAD+ oxidoreductase(phosphorylating) (EC 1.2.1.12), encoded by mca_mca_bin_173119_contig_106599_1041_2027.
- L-Malate <=> H2O + Fumarate in the cytosol. (S)-malate hydro-lyase (fumarate-forming) (EC 4.2.1.2), encoded by mca_mca_bin_173119_contig_95829_2701_1478.